Glycolysis / Gluconeogenesis in an organism or community that the file does not name
Subsystem of Mpul_smetana (saranicolesousa/S4WC), a genome-scale metabolic model of an organism or community that the file does not name. It holds 19 reactions and 18 genes.
The model file names no subsystems; reactions are grouped by the subsystem or pathway that their identifiers have in BiGG, VMH, KEGG or MetaCyc, so a group may be only a fragment of its pathway.

reaction | equation | compartment | EC | gene rule | PMID
ethanol:NAD+ oxidoreductase (1.1.1.1|1.1.1.71) | acetaldehyde + H+ + NADH(2-) <=> ethanol + NAD(1-) | mitochondrion | 1.1.1.1, 1.1.1.71 | QBM89899.1 or QBM89762.1 | -
Acetaldehyde:NADP+ oxidoreductase(1.2.1.4|1.2.1.5|1.2.1.-) | acetaldehyde + water + NADP(3-) => acetate + 2 H+ + NADPH(4-) | cytosol | 1.2.1.4, 1.2.1.5, 1.2.1.- | QBM88029.1 | -
Acetate:CoA ligase (AMP-forming) (6.2.1.1) | acetate + ATP(4-) + coenzyme A(4-) => acetyl-CoA(4-) + AMP(2-) + diphosphate(3-) | cytosol | 6.2.1.1 | QBM91038.1 | -
ethanol:NAD+ oxidoreductase (1.1.1.1|1.1.1.71) | acetaldehyde + H+ + NADH(2-) <=> ethanol + NAD(1-) | cytosol | 1.1.1.1, 1.1.1.71 | QBM89899.1 or QBM89762.1 | -
D-glyceraldehyde-3-phosphate:NAD+ oxidoreductase (phosphorylating) (1.2.1.12|1.2.1.59) | D-glyceraldehyde 3-phosphate(2-) + NAD(1-) + hydrogenphosphate => 3-phosphonato-D-glyceroyl phosphate(4-) + H+ + NADH(2-) | cytosol | 1.2.1.12, 1.2.1.59 | QBM87680.1 or QBM88336.1 | -
ATP:3-phospho-D-glycerate 1-phosphotransferase (2.7.2.3) | 3-phosphonato-D-glyceroyl phosphate(4-) + ADP(3-) <=> 3-phosphonato-D-glycerate(3-) + ATP(4-) | cytosol | 2.7.2.3 | QBM89140.1 | -
D-phosphoglycerate 2.3-phosphomutase (5.4.2.11|5.4.2.12) | 3-phosphonato-D-glycerate(3-) <=> 2-phosphonato-D-glycerate(3-) | cytosol | 5.4.2.11, 5.4.2.12 | QBM90169.1 | -
2-phospho-D-glycerate hydro-lyase (phosphoenolpyruvate-forming) (4.2.1.11) | 2-phosphonato-D-glycerate(3-) <=> water + phosphonatoenolpyruvate | cytosol | 4.2.1.11 | QBM87807.1 | -
ATP:pyruvate 2-O-phosphotransferase (2.7.1.40) | ADP(3-) + H+ + phosphonatoenolpyruvate => ATP(4-) + pyruvate | cytosol | 2.7.1.40 | QBM89922.1 | -
ATP:D-glucose 6-phosphotransferase (2.7.1.1|2.7.1.2) | ATP(4-) + alpha-D-glucose => ADP(3-) + alpha-D-glucose 6-phosphate(2-) + H+ | cytosol | 2.7.1.1, 2.7.1.2 | QBM90772.1 | -
D-Glucose 6-phosphate ketol-isomerase (5.3.1.9) | alpha-D-glucose 6-phosphate(2-) <=> beta-D-fructofuranose 6-phosphate(2-) | cytosol | 5.3.1.9 | QBM85824.1 | -
ATP:D-fructose-6-phosphate 1-phosphotransferase (2.7.1.11) | ATP(4-) + beta-D-fructofuranose 6-phosphate(2-) => ADP(3-) + beta-D-fructofuranose 1,6-bisphosphate(4-) + H+ | cytosol | 2.7.1.11 | QBM90342.1 | -
D-Fructose 1.6-bisphosphate 1-phosphohydrolase (3.1.3.11) | beta-D-fructofuranose 1,6-bisphosphate(4-) + water => beta-D-fructofuranose 6-phosphate(2-) + hydrogenphosphate | cytosol | 3.1.3.11 | QBM89411.1 | -
D-fructose-1.6-bisphosphate D-glyceraldehyde-3-phosphate-lyase (glycerone-phosphate-forming) (4.1.2.13) | beta-D-fructofuranose 1,6-bisphosphate(4-) <=> glycerone phosphate + D-glyceraldehyde 3-phosphate(2-) | cytosol | 4.1.2.13 | QBM88358.1 | -
D-glyceraldehyde-3-phosphate aldose-ketose-isomerase (5.3.1.1) | glycerone phosphate <=> D-glyceraldehyde 3-phosphate(2-) | cytosol | 5.3.1.1 | QBM89154.1 | -
D-Glucose 1-phosphate 1.6-phosphomutase (5.4.2.2|5.4.2.5) | alpha-D-glucose 6-phosphate(2-) <=> alpha-D-glucose 1-phosphate(2-) | cytosol | 5.4.2.2, 5.4.2.5 | QBM86506.1 | -
ATP:oxaloacetate carboxy-lyase (transphosphorylating phosphoenolpyruvate-forming) (4.1.1.49) | ATP(4-) + oxaloacetate(2-) => ADP(3-) + carbon dioxide + phosphonatoenolpyruvate | cytosol | 4.1.1.49 | QBM86776.1 | -
short-chain-fatty-acid---CoA ligase | ATP(4-) + coenzyme A(4-) + pentanoate => AMP(2-) + diphosphate(3-) + pentanoyl-CoA(4-) | cytosol | 6.2.1.1 | QBM91038.1 | -
Acetaldehyde:NAD+ oxidoreductase (1.2.1.3|1.2.1.5) | acetaldehyde + water + NAD(1-) => acetate + 2 H+ + NADH(2-) | cytosol | 1.2.1.3, 1.2.1.5 | QBM88029.1 | -

Genes: QBM89899.1, QBM89762.1, QBM87680.1, QBM88336.1, QBM88029.1, QBM90772.1, QBM90342.1, QBM89922.1, QBM89140.1, QBM89411.1, QBM86776.1, QBM88358.1, QBM87807.1, QBM89154.1, QBM85824.1, QBM90169.1, QBM86506.1, QBM91038.1